Sulfur metabolism in Lactobacillus brevis subsp. gravesensis ATCC 27305
Subsystem of AGORA 1.03 Lactobacillus brevis subsp. gravesensis ATCC 27305, a genome-scale metabolic model of Lactobacillus brevis subsp. gravesensis ATCC 27305. It holds 3 reactions and 7 genes.

reaction | equation | compartment | EC | gene rule | PMID
AMPSO3OX: AMP,sulfite:(FAD) oxidoreductase | AMP + FAD + 2 H+ + Sulfite <-> 5-adenylyl sulfate(2-) + FADH2 | cytosol | - | 525310.3.peg.1228 and 525310.3.peg.1229 | -
SADT2: Sulfate adenyltransferase | ATP + GTP + H2O + sulfate -> 5-adenylyl sulfate(2-) + GDP + phosphate + Diphosphate | cytosol | 2.7.7.4 | 525310.3.peg.1226 and 525310.3.peg.1227 | -
TRDRr: Thioredoxin reductase (EC 1.8.1.9) | H+ + NADPH + Oxidized thioredoxin <-> NADP+ + Reduced thioredoxin | cytosol | - | 525310.3.peg.1236 or 525310.3.peg.2523 or 525310.3.peg.394 | -